Path2Models BMID000000141938: Pyrimidine metabolism
Organism: Parvibaculum lavamentivorans (strain DS-1 / DSM 13023 / NCIMB 13966)
61 reactions and 67 genes.
The model assigns no subsystems; reactions are grouped by the KEGG pathway of their KEGG reaction, so a group may be only a fragment of its pathway. Arrows are two-way because the pipeline did not curate directions.

1. ATP:UMP phosphotransferase, EC 2.7.4.14, 2.7.4.22, 2.7.4.25, 2.7.4.4
   UDP + ADP <=> ATP + UMP(2-)  (intracellular)
   Genes: Plav_3194 or Plav_0150 or MetaCyc_GHQA_3238_MONOMER or MetaCyc_GHQA_151_MONOMER

2. Uridine 5'-monophosphate phosphohydrolase, EC 3.1.3.1, 3.1.3.2, 3.1.3.25, 3.1.3.31, 3.1.3.5, 3.1.4.16
   H2O + UMP(2-) <=> uridine + phosphate  (intracellular)
   Genes: Plav_3031

3. ATP:uridine 5'-phosphotransferase, EC 2.7.1.48
   H(+) + ADP + UMP(2-) <=> uridine + ATP  (intracellular)

4. Cytidine aminohydrolase, EC 3.5.4.5
   H(+) + H2O + cytidine <=> NH4(+) + uridine  (intracellular)

5. CTP aminohydrolase, EC 3.5.4.13
   H(+) + H2O + CTP(3-) <=> UTP (3-) + NH4(+)  (intracellular)
   Genes: Plav_0410

6. UTP:ammonia ligase (ADP-forming), EC 6.3.4.2
   2 H(+) + CTP(3-) + ADP + phosphate <=> UTP (3-) + NH4(+) + ATP  (intracellular)
   Genes: Plav_3156

7. dCTP aminohydrolase, EC 3.5.4.13, 3.5.4.14
   H(+) + H2O + dCTP(3-) <=> NH4(+) + dUTP(3-)  (intracellular)
   Genes: Plav_0410 or MetaCyc_GHQA_416_MONOMER

8. dUTP nucleotidohydrolase, EC 3.6.1.19, 3.6.1.23
   H2O + dUTP(3-) <=> H(+) + diphosphate(3-) + dUMP  (intracellular)
   Genes: Plav_3655 or Plav_3581 or MetaCyc_GHQA_3701_MONOMER

9. ATP:dUMP phosphotransferase, EC 2.7.4.14, 2.7.4.22, 2.7.4.25, 2.7.4.4, 2.7.4.9, 2.7.4.-
   dUDP + ADP <=> dUMP + ATP  (intracellular)
   Genes: Plav_3110

10. 5,10-Methylenetetrahydrofolate:dUMP C-methyltransferase, EC 2.1.1.45
   (6R)-5,10-methylenetetrahydrofolate + dUMP <=> dTMP + dihydrofolate(2-)  (intracellular)
   Genes: Plav_2448 or MetaCyc_GHQA_2476_MONOMER

11. ATP:dTMP phosphotransferase, EC 2.7.4.12, 2.7.4.9
   dTDP + ADP <=> dTMP + ATP  (intracellular)
   Genes: Plav_3110 or MetaCyc_GHQA_3154_MONOMER

12. Thymidylate 5'-phosphohydrolase, EC 3.1.3.35, 3.1.3.5
   H2O + dTMP <=> thymidine + phosphate  (intracellular)
   Genes: Plav_3031

13. thymidine:phosphate deoxy-alpha-D-ribosyltransferase, EC 2.4.2.2, 2.4.2.4
   thymidine + phosphate <=> thymine + 2-deoxy-alpha-D-ribose 1-phosphate(2-)  (intracellular)
   Genes: Plav_3461 or MetaCyc_GHQA_3507_MONOMER

14. deoxyuridine:orthophosphate 2-deoxy-D-ribosyltransferase, EC 2.4.2.1, 2.4.2.2, 2.4.2.23, 2.4.2.4
   2'-deoxyuridine + phosphate <=> uracil + 2-deoxy-alpha-D-ribose 1-phosphate(2-)  (intracellular)
   Genes: Plav_3461

15. uracil,FMNH2:oxygen oxidoreductase (uracil hydroxylating, ring-opening), EC 1.14.99.46
   H(+) + (Z)-3-ureidoacrylate peracid + flavin mononucleotide <=> uracil + FMNH2 + dioxygen  (intracellular)
   Genes: Plav_0991

16. 5,6-Dihydrouracil:NADP+ oxidoreductase, EC 1.3.1.1, 1.3.1.2
   H(+) + uracil + NADPH <=> NADP(+) + 5,6-dihydrouracil  (intracellular)

17. 5,6-Dihydrouracil amidohydrolase, EC 3.5.2.2
   H2O + 5,6-dihydrouracil <=> H(+) + N-carbamoyl-beta-alaninate  (intracellular)
   Genes: MetaCyc_GHQA_1162_MONOMER

18. N-Carbamoyl-beta-alanine amidohydrolase, EC 3.5.1.6
   2 H(+) + H2O + N-carbamoyl-beta-alaninate <=> CO(2) + beta-alanine zwitterion + NH4(+)  (intracellular)
   Genes: MetaCyc_GHQA_1154_MONOMER

19. orotidine-5'-phosphate carboxy-lyase (UMP-forming), EC 4.1.1.23
   H(+) + orotidine 5'-phosphate(3-) <=> CO(2) + UMP(2-)  (intracellular)
   Genes: Plav_0145 or MetaCyc_GHQA_146_MONOMER

20. Uridine triphosphate pyrophosphohydrolase, EC 3.1.3.31, 3.1.4.1, 3.6.1.19, 3.6.1.23, 3.6.1.8, 3.6.1.9
   H(+) + diphosphate(3-) + UMP(2-) <=> UTP (3-) + H2O  (intracellular)
   Genes: Plav_3581

21. UTP:RNA uridylyltransferase, EC 2.7.7.48, 2.7.7.52, 2.7.7.6
   diphosphate(3-) + A 3'-phosphopolynucleotide <=> UTP (3-) + A 3'-phosphopolynucleotide  (intracellular)
   Genes: Plav_2729 or Plav_2730 or Plav_2760 or Plav_2867

22. polyribonucleotide:phosphate uridylyltransferase, EC 2.7.7.8
   UDP + A 3'-phosphopolynucleotide <=> A 3'-phosphopolynucleotide + phosphate  (intracellular)
   Genes: Plav_3632

23. CTP:RNA cytidylyltransferase (DNA-directed), EC 2.7.7.48, 2.7.7.6
   A 3'-phosphopolynucleotide + CTP(3-) <=> diphosphate(3-) + A 3'-phosphopolynucleotide  (intracellular)
   Genes: Plav_2729 or Plav_2730 or Plav_2760 or Plav_2867

24. polyribonucleotide:phosphate cytidylyltransferase, EC 2.7.7.8
   CDP + A 3'-phosphopolynucleotide <=> A 3'-phosphopolynucleotide + phosphate  (intracellular)
   Genes: Plav_3632

25. Orotidine-5'-phosphate:diphosphate phospho-alpha-D-ribosyl-transferase, EC 2.4.2.10
   orotate + 5-phosphoribosyl diphosphate <=> diphosphate(3-) + orotidine 5'-phosphate(3-)  (intracellular)
   Genes: Plav_2869 or MetaCyc_GHQA_2905_MONOMER

26. Deoxycytidine triphosphate:DNA deoxynucleotidyltransferase (DNA-directed), EC 2.7.7.7
   diphosphate(3-) + DNA <=> dCTP(3-) + DNA  (intracellular)
   Genes: Plav_0004 or Plav_0105 or Plav_0255 or Plav_1251 or Plav_1278 or Plav_3112 or Plav_3197 or Plav_3336

27. ATP:dCDP phosphotransferase, EC 2.7.4.6
   H(+) + ATP + dCDP <=> dCTP(3-) + ADP  (intracellular)
   Genes: Plav_3333 or MetaCyc_GHQA_3379_MONOMER

28. deoxythymidine triphosphate:DNA deoxynucleotidyltransferase (DNA-directed), EC 2.7.7.7
   diphosphate(3-) + DNA <=> dTTP(3-) + DNA  (intracellular)
   Genes: Plav_0004 or Plav_0105 or Plav_0255 or Plav_1251 or Plav_1278 or Plav_3112 or Plav_3197 or Plav_3336

29. ATP:dTDP phosphotransferase, EC 2.7.4.6
   H(+) + dTDP + ATP <=> dTTP(3-) + ADP  (intracellular)
   Genes: Plav_3333 or MetaCyc_GHQA_3379_MONOMER

30. UMP:diphosphate phospho-alpha-D-ribosyltransferase, EC 2.4.2.9
   uracil + 5-phosphoribosyl diphosphate <=> diphosphate(3-) + UMP(2-)  (intracellular)

31. GTP:uridine 5'-phosphotransferase, EC 2.7.1.48
   H(+) + uridine + GTP <=> H(+) + GDP(2-) + UMP(2-)  (intracellular)

32. GTP:cytidine 5'-phosphotransferase, EC 2.7.1.-, 2.7.1.48
   H(+) + cytidine + GTP <=> H(+) + GDP(2-) + CMP  (intracellular)

33. ATP:UDP phosphotransferase, EC 2.7.4.6
   H(+) + UDP + ATP <=> UTP (3-) + ADP  (intracellular)
   Genes: Plav_3333 or MetaCyc_GHQA_3379_MONOMER

34. UTP:L-glutamine amido-ligase (ADP-forming), EC 6.3.4.2
   2 H(+) + CTP(3-) + ADP + L-glutamate + phosphate <=> UTP (3-) + H2O + ATP + L-glutamine zwitterion  (intracellular)
   Genes: Plav_3156 or MetaCyc_GHQA_3200_MONOMER

35. hydrogen-carbonate:L-glutamine amido-ligase (ADP-forming, carbamate-phosphorylating), EC 6.3.5.5
   H2O + 2 ATP + L-glutamine zwitterion + bicarbonate <=> 2 H(+) + carbamoyl phosphate(2-) + 2 ADP + L-glutamate + phosphate  (intracellular)
   Genes: Plav_2313 or Plav_2314 or MetaCyc_GHQA_2341_MONOMER or MetaCyc_GHQA_2342_MONOMER or MetaCyc_GHQA_2722_MONOMER or MetaCyc_GHQA_2806_MONOMER or MetaCyc_GHQA_2823_MONOMER

36. carbamoyl-phosphate:L-aspartate carbamoyltransferase, EC 2.1.3.2
   H(+) + N-carbamoyl-L-aspartate(2-) + phosphate <=> carbamoyl phosphate(2-) + L-aspartate(1-)  (intracellular)
   Genes: Plav_2836 or MetaCyc_GHQA_2871_MONOMER

37. dCMP aminohydrolase, EC 3.5.4.12, 3.5.4.14
   H(+) + H2O + dCMP(2-) <=> NH4(+) + dUMP  (intracellular)
   Genes: MetaCyc_GHQA_655_MONOMER

38. Cytosine aminohydrolase, EC 3.5.4.1
   H(+) + H2O + cytosine <=> NH4(+) + uracil  (intracellular)

39. Uridine:phosphate alpha-D-ribosyltransferase, EC 2.4.2.2, 2.4.2.3
   uridine + phosphate <=> uracil + alpha-D-ribose 1-phosphate(2-)  (intracellular)

40. NADPH:oxidized-thioredoxin oxidoreductase, EC 1.6.4.5, 1.8.1.9
   H(+) + thioredoxin disulfide + NADPH <=> thioredoxin + NADP(+)  (intracellular)
   Genes: Plav_2305 or Plav_2522

41. 3-hydroxypropionate:NADP+ oxidoreductase, EC 1.1.1.-, 1.1.1.298
   H(+) + 3-oxopropanoate + NADPH <=> NADP(+) + 3-hydroxypropanoate  (intracellular)
   Genes: Plav_3612

42. 5,6-Dihydrothymine:NADP+ oxidoreductase, EC 1.3.1.2
   H(+) + thymine + NADPH <=> NADP(+) + 5,6-dihydrothymine  (intracellular)

43. 5,6-Dihydrothymine amidohydrolase, EC 3.5.2.2
   H2O + 5,6-dihydrothymine <=> H(+) + 3-ureido-isobutyrate  (intracellular)
   Genes: MetaCyc_GHQA_1162_MONOMER

44. 2'-Deoxyuridine 5'-diphosphate:oxidized-thioredoxin 2'-oxidoreductase, EC 1.17.4.1
   thioredoxin + UDP <=> thioredoxin disulfide + H2O + dUDP  (intracellular)
   Genes: Plav_0504 or Plav_0505 or Plav_1591 or Plav_3299 or MetaCyc_GHQA_511_MONOMER or MetaCyc_GHQA_512_MONOMER or MetaCyc_GHQA_3345_MONOMER

45. ATP:dUDP phosphotransferase, EC 2.7.4.6
   H(+) + ATP + dUDP <=> dUTP(3-) + ADP  (intracellular)
   Genes: Plav_3333

46. 2'-Deoxycytidine diphosphate:oxidized-thioredoxin 2'-oxidoreductase, EC 1.17.4.1
   thioredoxin + CDP <=> thioredoxin disulfide + H2O + dCDP  (intracellular)
   Genes: Plav_0504 or Plav_0505 or Plav_1591 or Plav_3299 or MetaCyc_GHQA_1609_MONOMER

47. ATP:dCMP phosphotransferase, EC 2.7.4.14, 2.7.4.25, 2.7.4.-
   dCDP + ADP <=> dCMP(2-) + ATP  (intracellular)
   Genes: Plav_0150 or MetaCyc_GHQA_151_MONOMER

48. 2'-Deoxycytidine 5'-monophosphate phosphohydrolase, EC 3.1.3.-, 3.1.3.5
   H2O + dCMP(2-) <=> 2'-deoxycytidine + phosphate  (intracellular)
   Genes: Plav_3031

49. dCDP nucleotidohydrolase, EC 3.6.1.12, 3.6.1.15, 3.6.1.19, 3.6.1.6, 3.6.1.9
   H2O + dCDP <=> H(+) + dCMP(2-) + phosphate  (intracellular)
   Genes: Plav_0150

50. ATP:thymidine 5'-phosphotransferase, EC 2.7.1.21
   H(+) + dTMP + ADP <=> ATP + thymidine  (intracellular)

51. (S)-dihydroorotate:fumarate oxidoreductase, EC 1.3.98.1
   orotate + succinate(2-) <=> (S)-dihydroorotate + fumarate(2-)  (intracellular)
   Genes: Plav_0437 or MetaCyc_GHQA_444_MONOMER

52. (S)-dihydroorotate amidohydrolase, EC 3.5.2.3
   H2O + (S)-dihydroorotate <=> H(+) + N-carbamoyl-L-aspartate(2-)  (intracellular)
   Genes: Plav_0750 or Plav_2835 or MetaCyc_GHQA_2870_MONOMER

53. (S)-dihydroorotate:quinone oxidoreductase, EC 1.3.5.2
   orotate + a quinol <=> a quinone + (S)-dihydroorotate  (intracellular)
   Genes: Plav_0437

54. (S)-dihydroorotate:NAD+ oxidoreductase, EC 1.3.1.14, 1.3.3.2, 1.3.99.11
   H(+) + NADH(2-) + orotate <=> (S)-dihydroorotate + NAD(+)  (intracellular)
   Genes: Plav_0437 or MetaCyc_GHQA_444_MONOMER

55. Cytidine-5'-monophosphate phosphohydrolase, EC 3.1.3.1, 3.1.3.2, 3.1.3.5
   H2O + CMP <=> cytidine + phosphate  (intracellular)
   Genes: Plav_3031

56. ATP:cytidine 5'-phosphotransferase, EC 2.7.1.-, 2.7.1.48, 2.7.1.76
   H(+) + CMP + ADP <=> ATP + cytidine  (intracellular)

57. (Z)-3-ureidoacrylate-peracid amidohydrolase, EC 3.5.1.-, 3.5.1.110
   H2O + (Z)-3-ureidoacrylate peracid <=> H(+) + (Z)-3-aminoperacrylic acid + carbamate  (intracellular)
   Genes: Plav_0992

58. Ureidoacrylate amidohydrolase, EC 3.5.1.110
   H2O + (Z)-3-ureidoacrylate <=> H(+) + (Z)-3-aminoacrylate + carbamate  (intracellular)
   Genes: Plav_0992

59. ATP:CDP phosphotransferase, EC 2.7.4.3, 2.7.4.6
   H(+) + CDP + ATP <=> CTP(3-) + ADP  (intracellular)
   Genes: Plav_3333 or MetaCyc_GHQA_3379_MONOMER

60. CTP phosphohydrolase, EC 3.1.3.2, 3.1.3.8, 3.1.4.16, 3.1.4.37, 3.6.1.15, 3.6.1.28, 3.6.1.3, 3.6.1.5, 3.6.1.6, 3.6.1.9, 3.6.3.44, 3.6.4.1, 3.6.4.12, 3.6.4.13, 3.6.4.2, 3.6.4.8, 3.6.4.9
   H2O + CTP(3-) <=> H(+) + CDP + phosphate  (intracellular)

61. ATP:CMP phosphotransferase, EC 2.7.4.14, 2.7.4.25, 2.7.4.3
   CDP + ADP <=> ATP + CMP  (intracellular)
   Genes: Plav_0150 or MetaCyc_GHQA_151_MONOMER